Path2Models BMID000000140880: Aminobenzoate degradation
Organism: Pelobacter propionicus (strain DSM 2379)
3 reactions and 4 genes.
The model assigns no subsystems; reactions are grouped by the KEGG pathway of their KEGG reaction, so a group may be only a fragment of its pathway. Arrows are two-way because the pipeline did not curate directions.

1. 4-Nitrophenyl phosphate phosphohydrolase, EC 3.1.3.1, 3.1.3.2, 3.1.3.41
   H2O + 4-nitrophenyl phosphate ⇌ H(+) + 4-nitrophenolate + phosphate  (intracellular)
   Genes: Ppro_1376

2. (S)-3-Hydroxybutanoyl-CoA hydro-lyase, EC 4.2.1.-, 4.2.1.116, 4.2.1.17, 4.2.1.55
   H2O + crotonoyl-CoA(4-) ⇌ (S)-3-hydroxybutanoyl-CoA(4-)  (intracellular)
   Genes: MetaCyc_GHL0_94_MONOMER

3. benzoate:CoA ligase (AMP-forming), EC 6.2.1.25
   diphosphate(3-) + AMP + benzoyl-CoA ⇌ CoA + benzoate + ATP  (intracellular)
   Genes: MetaCyc_GHL0_1550_MONOMER or MetaCyc_GHL0_3418_MONOMER

Genes: Ppro_1376, MetaCyc_GHL0_94_MONOMER, MetaCyc_GHL0_1550_MONOMER, MetaCyc_GHL0_3418_MONOMER